Flagellar assembly - Sedimentibacter sp. MB35-C1
KEGG pathway sedm02040
Organism: Sedimentibacter sp. MB35-C1 (Prokaryotes > Bacteria > other Bacillota > Sedimentibacter)
Projected from a reference pathway through KEGG orthologs, so not all of it need apply to this organism.
Only part of this genome's gene assignments is listed here.
Class: Cellular Processes > Cell motility

## Genes
  flgB (RBQ61_06620): flagellar basal-body rod protein FlgB [K02387]
  flgC (RBQ61_06625): flagellar basal-body rod protein FlgC [K02388]
  RBQ61_06675: flagellar hook-basal body complex protein [K02390]
  flgK (RBQ61_06595): flagellar hook-associated protein 1 [K02396]
  RBQ61_06600: hypothetical protein [K02397]
  flhA (RBQ61_06735): flagellar biosynthesis protein FlhA [K02400]
  flhB (RBQ61_06730): flagellar biosynthesis protein FlhB [K02401]
  hag (RBQ61_06920): flagellin [K02406]
  fliD (RBQ61_06815): flagellar hook-associated protein 2 [K02407]
  fliE (RBQ61_06630): flagellar hook-basal body complex protein FliE [K02408]
  fliF (RBQ61_06635): flagellar M-ring protein FliF [K02409]
  fliG (RBQ61_06640): flagellar motor switch protein FliG [K02410]
  fliI (RBQ61_06650): flagellum-specific ATP synthase [K02412; EC 7.4.2.8]
  fliJ (RBQ61_06655): flagellar protein FliJ [K02413]
  RBQ61_06660: flagellar hook-length control protein FliK [K02414]
  fliM (RBQ61_06695): flagellar motor switch protein FliM [K02416]
  fliY (RBQ61_06700): flagellar motor switch protein FliN [K02417]
  fliP (RBQ61_06715): flagellar biosynthesis protein FliP [K02419]
  fliQ (RBQ61_06720): flagellar biosynthesis protein FliQ [K02420]
  fliR (RBQ61_06725): flagellar biosynthesis protein FliR [K02421]
  fliS (RBQ61_06820): flagellar secretion chaperone FliS [K02422]
  rpoN (RBQ61_12150): RNA polymerase sigma-54 factor [K03092]
